Pentose phosphate pathway - Bradyrhizobium sp. ORS 278
KEGG pathway bra00030
Organism: Bradyrhizobium sp. ORS 278 (Prokaryotes > Bacteria > Alphaproteobacteria > Bradyrhizobium)
Derived from the reference map by orthology, which does not show that the pathway is active here.
Class: Metabolism > Carbohydrate metabolism

[Pentose phosphate pathway (Pentose phosphate cycle) (module M00004, complete in this genome)]
(1) beta-D-Glucose 6-phosphate => D-Glucono-1,5-lactone 6-phosphate. beta-D-Glucose 6-phosphate + NADP+ <=> D-Glucono-1,5-lactone 6-phosphate + NADPH + H+ (R02736, EC 1.1.1.363, 1.1.1.49). Catalysed by glucose-6-phosphate 1-dehydrogenase: zwf (BRADO5811). Alternatively: beta-D-Glucose 6-phosphate + NAD+ <=> D-Glucono-1,5-lactone 6-phosphate + NADH + H+ (R10907, EC 1.1.1.363). Catalysed by glucose-6-phosphate 1-dehydrogenase: zwf.
(2) D-Glucono-1,5-lactone 6-phosphate => 6-Phospho-D-gluconate. D-Glucono-1,5-lactone 6-phosphate + H2O <=> 6-Phospho-D-gluconate (R02035, EC 3.1.1.31). Catalysed by 6-phosphogluconolactonase: BRADO5812; 6-phosphogluconolactonase: conserved hypothetical protein (BRADO5790).
(3) 6-Phospho-D-gluconate => D-Ribulose 5-phosphate. 6-Phospho-D-gluconate + NADP+ <=> D-Ribulose 5-phosphate + CO2 + NADPH + H+ (R01528, EC 1.1.1.44). Catalysed by 6-phosphogluconate dehydrogenase: BRADO5810. Alternatively: 6-Phospho-D-gluconate + NAD+ <=> D-Ribulose 5-phosphate + CO2 + NADH + H+ (R10221, EC 1.1.1.343). Catalysed by 6-phosphogluconate dehydrogenase: BRADO5810.
(4) D-Ribulose 5-phosphate <=> D-Xylulose 5-phosphate (R01529, EC 5.1.3.1). Catalysed by ribulose-phosphate 3-epimerase: rpe (BRADO2842).
(5) From the product of step 3: D-Ribulose 5-phosphate <=> D-Ribose 5-phosphate. D-Ribose 5-phosphate <=> D-Ribulose 5-phosphate (R01056, EC 5.3.1.6). Catalysed by ribose 5-phosphate isomerase A: rpiA (BRADO4714).
(6) D-Ribose 5-phosphate + D-Xylulose 5-phosphate <=> Sedoheptulose 7-phosphate + D-Glyceraldehyde 3-phosphate. Sedoheptulose 7-phosphate + D-Glyceraldehyde 3-phosphate <=> D-Ribose 5-phosphate + D-Xylulose 5-phosphate (R01641, EC 2.2.1.1). Catalysed by transketolase: cbbT (BRADO1126), cbbT (BRADO1657), BRADO4763, BRADO4764, BRADO5169, BRADO5170.
(7) Sedoheptulose 7-phosphate + D-Glyceraldehyde 3-phosphate <=> D-Erythrose 4-phosphate + D-Fructose 6-phosphate (R08575, EC 2.2.1.2). Catalysed by transaldolase / glucose-6-phosphate isomerase: BRADO5809.
(8) D-Erythrose 4-phosphate + D-Xylulose 5-phosphate <=> D-Fructose 6-phosphate + D-Glyceraldehyde 3-phosphate. D-Fructose 6-phosphate + D-Glyceraldehyde 3-phosphate <=> D-Erythrose 4-phosphate + D-Xylulose 5-phosphate (R01067, EC 2.2.1.1). Catalysed by transketolase: cbbT, BRADO4763, BRADO4764, BRADO5169, BRADO5170.
(9) D-Fructose 6-phosphate <=> alpha-D-Glucose 6-phosphate. alpha-D-Glucose 6-phosphate <=> D-Fructose 6-phosphate (R13199, EC 5.3.1.9). Catalysed by transaldolase / glucose-6-phosphate isomerase: BRADO5809.
(10) alpha-D-Glucose 6-phosphate <=> beta-D-Glucose 6-phosphate (R02739, EC 5.3.1.9). Catalysed by transaldolase / glucose-6-phosphate isomerase: BRADO5809.

[Formaldehyde assimilation, ribulose monophosphate pathway (module M00345, partly present)]
(1) D-Ribulose 5-phosphate + Formaldehyde <=> D-arabino-Hex-3-ulose 6-phosphate. Reaction R05338. No gene is listed for this step.
(2) D-arabino-Hex-3-ulose 6-phosphate <=> D-Fructose 6-phosphate. Reaction R05339. No gene is listed for this step.
(3) D-Fructose 6-phosphate => D-Fructose 1,6-bisphosphate. ATP + D-Fructose 6-phosphate <=> ADP + D-Fructose 1,6-bisphosphate (R00756, EC 2.7.1.11). Catalysed by 6-phosphofructokinase 2: BRADO1575.
(4) D-Fructose 1,6-bisphosphate <=> D-Glyceraldehyde 3-phosphate. D-Fructose 1,6-bisphosphate <=> Glycerone phosphate + D-Glyceraldehyde 3-phosphate (R01068, EC 4.1.2.13). Catalysed by fructose-bisphosphate aldolase, class II: cbbA (BRADO1120), cbbA (BRADO1658).

[Further reactions]
* 2-Dehydro-3-deoxy-6-phospho-D-gluconate <=> D-Glyceraldehyde 3-phosphate + Pyruvate (R05605, EC 4.1.2.14). Catalysed by 2-dehydro-3-deoxyphosphogluconate aldolase / (4S)-4-hydroxy-2-oxoglutarate aldolase: eda (BRADO1806).
* D-Ribose 5-phosphate <=> 5-Phospho-alpha-D-ribose 1-diphosphate. ATP + D-Ribose 5-phosphate <=> AMP + 5-Phospho-alpha-D-ribose 1-diphosphate (R01049, EC 2.7.6.1). Catalysed by ribose-phosphate pyrophosphokinase: prs (BRADO6000).
* 2-Dehydro-3-deoxy-D-gluconate => 2-Dehydro-3-deoxy-6-phospho-D-gluconate. ATP + 2-Dehydro-3-deoxy-D-gluconate <=> ADP + 2-Dehydro-3-deoxy-6-phospho-D-gluconate (R01541, EC 2.7.1.45). Catalysed by 2-dehydro-3-deoxygluconokinase: kdgK (BRADO1805).
* D-Xylulose 5-phosphate => D-Glyceraldehyde 3-phosphate. D-Xylulose 5-phosphate + Orthophosphate <=> Acetyl phosphate + D-Glyceraldehyde 3-phosphate + H2O (R01621, EC 4.1.2.9). Catalysed by xylulose-5-phosphate/fructose-6-phosphate phosphoketolase: xfp (BRADO2015).
* D-Fructose 1,6-bisphosphate => D-Fructose 6-phosphate. D-Fructose 1,6-bisphosphate + H2O <=> D-Fructose 6-phosphate + Orthophosphate (R00762, EC 3.1.3.11). Catalysed by fructose-1,6-bisphosphatase I: cbbF (BRADO1655); fructose-1,6-bisphosphatase II / sedoheptulose-1,7-bisphosphatase: glpX (BRADO3573).
* alpha-D-Glucose 6-phosphate <=> beta-D-Fructose 6-phosphate (R02740, EC 5.3.1.9). Catalysed by transaldolase / glucose-6-phosphate isomerase: BRADO5809.
* D-Gluconic acid => 6-Phospho-D-gluconate. ATP + D-Gluconic acid <=> ADP + 6-Phospho-D-gluconate (R01737, EC 2.7.1.12). Catalysed by gluconokinase: BRADO5812.
* D-Glycerate => 2-Phospho-D-glycerate. D-Glycerate + ATP <=> 2-Phospho-D-glycerate + ADP (R08572, EC 2.7.1.165). Catalysed by glycerate 2-kinase: Putative hydroxypyruvate reductase (BRADO0973).
* D-Glucono-1,5-lactone => D-Gluconic acid. D-Glucono-1,5-lactone + H2O <=> D-Gluconic acid (R01519, EC 3.1.1.17). Catalysed by gluconolactonase: BRADO2487, BRADO2582, BRADO3863, BRADO4769, BRADO5762, BRADO6760.
* D-Ribose <=> D-Ribose 5-phosphate. ATP + D-Ribose <=> ADP + D-Ribose 5-phosphate (R01051, EC 2.7.1.15). Catalysed by ribokinase: BRADO2492.
* alpha-D-Ribose 1-phosphate <=> D-Ribose 5-phosphate (R01057, EC 5.4.2.2, 5.4.2.7). Catalysed by phosphoglucomutase: pgm (BRADO1937); phosphopentomutase: deoB (BRADO2070); phosphomannomutase / phosphoglucomutase: BRADO0757.
* beta-D-Glucose <=> D-Glucono-1,5-lactone. beta-D-Glucose + NAD+ <=> D-Glucono-1,5-lactone + NADH + H+ (R01520, EC 1.1.1.47). Catalysed by glucose 1-dehydrogenase: BRADO1396.
* beta-D-Glucose <=> D-Glucono-1,5-lactone. beta-D-Glucose + NADP+ <=> D-Glucono-1,5-lactone + NADPH + H+ (R01521, EC 1.1.1.47). Catalysed by glucose 1-dehydrogenase: BRADO1396.
* 2-Deoxy-D-ribose 1-phosphate <=> 2-Deoxy-D-ribose 5-phosphate (R02749, EC 5.4.2.7). Catalysed by phosphopentomutase: deoB.
* Deoxyribose <=> 2-Deoxy-D-ribose 5-phosphate. 2-Deoxy-D-ribose 5-phosphate + ADP <=> Deoxyribose + ATP (R02750, EC 2.7.1.15). Catalysed by ribokinase: BRADO2492.
* D-Glucose => D-Glucono-1,5-lactone. D-Glucose + Ubiquinone <=> D-Glucono-1,5-lactone + Ubiquinol (R06620, EC 1.1.5.2). Catalysed by quinoprotein glucose dehydrogenase: gcd (BRADO0601).
* D-Ribose 1,5-bisphosphate => 5-Phospho-alpha-D-ribose 1-diphosphate. D-Ribose 1,5-bisphosphate + ATP <=> 5-Phospho-alpha-D-ribose 1-diphosphate + ADP (R06836, EC 2.7.4.23). Catalysed by ribose 1,5-bisphosphokinase: phnN (BRADO5349).

[Modules complete in this genome]
* Pentose phosphate pathway (Pentose phosphate cycle) (M00004)
* PRPP biosynthesis, ribose-5P => PRPP (M00005)
* Pentose phosphate pathway, oxidative phase, glucose-6P => ribulose-5P (M00006)
* Pentose phosphate pathway, non-oxidative phase, fructose-6P => ribose-5P (M00007)
